One subsystem of model_acaldus_new (ruirnunes/MicrobialCommunity), a genome-scale metabolic model of an organism or community that the file does not name: 28 reactions and 9 genes.

1. ATP + Acetyl-CoA + HCO3- <=> ADP + Orthophosphate + Malonyl-CoA, EC 6.4.1.2
   ATP + HCO3- + Acetyl-CoA ⇌ ADP + Malonyl-CoA + Orthophosphate  (inside)
   Genes: AEK59518

2. Malonyl-CoA + Acyl-carrier protein <=> CoA + Malonyl-[acyl-carrier protein], EC 2.3.1.86, 2.3.1.85, 2.3.1.39
   Acyl-carrier protein + Malonyl-CoA ⇌ Malonyl-[acyl-carrier protein] + CoA  (inside)
   Genes: AEK57664

3. Acetyl-CoA + Malonyl-[acyl-carrier protein] <=> Acetoacetyl-[acp] + CoA + CO2, EC 2.3.1.180
   Malonyl-[acyl-carrier protein] + Acetyl-CoA ⇌ Acetoacetyl-[acp] + CO2 + CoA  (inside)
   Genes: AEK57663

4. (3R)-3-Hydroxybutanoyl-[acyl-carrier protein] + NADP+ <=> Acetoacetyl-[acp] + NADPH + H+, EC 1.1.1.100, 2.3.1.86, 2.3.1.85
   NADP+ + (3R)-3-Hydroxybutanoyl-[acyl-carrier protein] ⇌ Acetoacetyl-[acp] + H+ + NADPH  (inside)
   Genes: AEK57665 or AEK58089

5. 3-Oxostearoyl-[acp] + NADPH + H+ <=> (R)-3-Hydroxyoctadecanoyl-[acp] + NADP+, EC 1.1.1.100
   H+ + NADPH + 3-Oxostearoyl-[acp] ⇌ (R)-3-Hydroxyoctadecanoyl-[acp] + NADP+  (inside)
   Genes: AEK58089 or AEK57665

6. Butyryl-[acp] + NAD+ <=> But-2-enoyl-[acyl-carrier protein] + NADH + H+, EC 1.3.1.9
   Butyryl-[acp] + NAD+ ⇌ H+ + But-2-enoyl-[acyl-carrier protein] + NADH  (inside)
   Genes: AEK59093

7. (3R)-3-Hydroxybutanoyl-[acyl-carrier protein] <=> But-2-enoyl-[acyl-carrier protein] + H2O, EC 4.2.1.59, 2.3.1.86, 2.3.1.85
   (3R)-3-Hydroxybutanoyl-[acyl-carrier protein] ⇌ H2O + But-2-enoyl-[acyl-carrier protein]  (inside)
   Genes: AEK57501

8. (3R)-3-Hydroxydecanoyl-[acyl-carrier protein] + NADP+ <=> 3-Oxodecanoyl-[acp] + NADPH, EC 1.1.1.100, 2.3.1.86, 2.3.1.85
   NADP+ + (3R)-3-Hydroxydecanoyl-[acyl-carrier protein] ⇌ NADPH + 3-Oxodecanoyl-[acp]  (inside)
   Genes: AEK57665 or AEK58089

9. (3R)-3-Hydroxydecanoyl-[acyl-carrier protein] <=> trans-Dec-2-enoyl-[acp] + H2O, EC 4.2.1.59, 2.3.1.86, 2.3.1.85
   (3R)-3-Hydroxydecanoyl-[acyl-carrier protein] ⇌ H2O + trans-Dec-2-enoyl-[acp]  (inside)
   Genes: AEK57501

10. Decanoyl-[acp] + NAD+ <=> trans-Dec-2-enoyl-[acp] + NADH + H+, EC 1.3.1.9
   Decanoyl-[acp] + NAD+ ⇌ H+ + NADH + trans-Dec-2-enoyl-[acp]  (inside)
   Genes: AEK59093

11. Hexanoyl-[acp] + NAD+ <=> trans-Hex-2-enoyl-[acp] + NADH + H+, EC 1.3.1.9
   Hexanoyl-[acp] + NAD+ ⇌ H+ + trans-Hex-2-enoyl-[acp] + NADH  (inside)
   Genes: AEK59093

12. (R)-3-Hydroxyhexanoyl-[acp] <=> trans-Hex-2-enoyl-[acp] + H2O, EC 4.2.1.59, 2.3.1.86, 2.3.1.85
   (R)-3-Hydroxyhexanoyl-[acp] ⇌ H2O + trans-Hex-2-enoyl-[acp]  (inside)
   Genes: AEK57501

13. (3R)-3-Hydroxytetradecanoyl-[acyl-carrier protein] <=> trans-Tetradec-2-enoyl-[acp] + H2O, EC 4.2.1.59, 2.3.1.86, 2.3.1.85
   (3R)-3-Hydroxytetradecanoyl-[acyl-carrier protein] ⇌ H2O + trans-Tetradec-2-enoyl-[acp]  (inside)
   Genes: AEK57501

14. Tetradecanoyl-[acp] + NAD+ <=> trans-Tetradec-2-enoyl-[acp] + NADH + H+, EC 1.3.1.9
   Tetradecanoyl-[acp] + NAD+ ⇌ H+ + trans-Tetradec-2-enoyl-[acp] + NADH  (inside)
   Genes: AEK59093

15. (3R)-3-Hydroxyoctanoyl-[acyl-carrier protein] + NADP+ <=> 3-Oxooctanoyl-[acp] + NADPH + H+, EC 1.1.1.100, 2.3.1.86, 2.3.1.85
   NADP+ + (3R)-3-Hydroxyoctanoyl-[acyl-carrier protein] ⇌ 3-Oxooctanoyl-[acp] + H+ + NADPH  (inside)
   Genes: AEK58089 or AEK57665

16. (3R)-3-Hydroxyoctanoyl-[acyl-carrier protein] <=> trans-Oct-2-enoyl-[acp] + H2O, EC 4.2.1.59, 2.3.1.86, 2.3.1.85
   (3R)-3-Hydroxyoctanoyl-[acyl-carrier protein] ⇌ H2O + trans-Oct-2-enoyl-[acp]  (inside)
   Genes: AEK57501

17. Octanoyl-[acp] + NAD+ <=> trans-Oct-2-enoyl-[acp] + NADH + H+, EC 1.3.1.9
   NAD+ + Octanoyl-[acp] ⇌ H+ + NADH + trans-Oct-2-enoyl-[acp]  (inside)
   Genes: AEK59093

18. Dodecanoyl-[acyl-carrier protein] + NAD+ <=> trans-Dodec-2-enoyl-[acp] + NADH + H+, EC 1.3.1.9
   NAD+ + Dodecanoyl-[acyl-carrier protein] ⇌ H+ + NADH + trans-Dodec-2-enoyl-[acp]  (inside)
   Genes: AEK59093

19. (R)-3-Hydroxydodecanoyl-[acp] <=> trans-Dodec-2-enoyl-[acp] + H2O, EC 4.2.1.59, 2.3.1.86, 2.3.1.85
   (R)-3-Hydroxydodecanoyl-[acp] ⇌ H2O + trans-Dodec-2-enoyl-[acp]  (inside)
   Genes: AEK57501

20. (R)-3-Hydroxyhexanoyl-[acp] + NADP+ <=> 3-Oxohexanoyl-[acp] + NADPH + H+, EC 1.1.1.100, 2.3.1.86, 2.3.1.85
   (R)-3-Hydroxyhexanoyl-[acp] + NADP+ ⇌ H+ + NADPH + 3-Oxohexanoyl-[acp]  (inside)
   Genes: AEK57665 or AEK58089

21. (3R)-3-Hydroxytetradecanoyl-[acyl-carrier protein] + NADP+ <=> 3-Oxotetradecanoyl-[acp] + NADPH + H+, EC 1.1.1.100, 2.3.1.86, 2.3.1.85
   NADP+ + (3R)-3-Hydroxytetradecanoyl-[acyl-carrier protein] ⇌ H+ + NADPH + 3-Oxotetradecanoyl-[acp]  (inside)
   Genes: AEK58089 or AEK57665

22. (2E)-Octadecenoyl-[acp] + NADH + H+ <=> Octadecanoyl-[acyl-carrier protein] + NAD+, EC 1.3.1.9
   H+ + (2E)-Octadecenoyl-[acp] + NADH ⇌ Octadecanoyl-[acyl-carrier protein] + NAD+  (inside)
   Genes: AEK59093

23. Hexadecanoyl-[acp] + NAD+ <=> trans-Hexadec-2-enoyl-[acp] + NADH + H+, EC 1.3.1.9
   NAD+ + Hexadecanoyl-[acp] ⇌ H+ + trans-Hexadec-2-enoyl-[acp] + NADH  (inside)
   Genes: AEK59093

24. (3R)-3-Hydroxypalmitoyl-[acyl-carrier protein] <=> trans-Hexadec-2-enoyl-[acp] + H2O, EC 4.2.1.59, 2.3.1.86, 2.3.1.85
   (3R)-3-Hydroxypalmitoyl-[acyl-carrier protein] ⇌ H2O + trans-Hexadec-2-enoyl-[acp]  (inside)
   Genes: AEK57501

25. (R)-3-Hydroxydodecanoyl-[acp] + NADP+ <=> 3-Oxododecanoyl-[acp] + NADPH + H+, EC 1.1.1.100, 2.3.1.86, 2.3.1.85
   NADP+ + (R)-3-Hydroxydodecanoyl-[acp] ⇌ 3-Oxododecanoyl-[acp] + H+ + NADPH  (inside)
   Genes: AEK58089 or AEK57665

26. (3R)-3-Hydroxypalmitoyl-[acyl-carrier protein] + NADP+ <=> 3-Oxohexadecanoyl-[acp] + NADPH + H+, EC 1.1.1.100, 2.3.1.86, 2.3.1.85
   NADP+ + (3R)-3-Hydroxypalmitoyl-[acyl-carrier protein] ⇌ 3-Oxohexadecanoyl-[acp] + H+ + NADPH  (inside)
   Genes: AEK58089 or AEK57665

27. Palmitoyl-CoA + H2O <=> CoA + Hexadecanoic acid, EC 3.1.2.22, 3.1.2.2
   H2O + Palmitoyl-CoA ⇌ Hexadecanoic acid + CoA  (inside)
   Genes: AEK58851

28. ATP + Hexadecanoic acid + CoA <=> AMP + Palmitoyl-CoA + Diphosphate, EC 6.2.1.3
   ATP + Hexadecanoic acid + CoA ⇌ Diphosphate + AMP + Palmitoyl-CoA  (inside)
   Genes: AEK59295

Subsystem: Fatty acid metabolism